Fatty Acid Degradation in Aerococcus urinae
Subsystem of KBase model GCF_001543175.1, a genome-scale metabolic model of Aerococcus urinae. It holds 4 reactions and 4 genes.
The model file names no subsystems; reactions are grouped by the subsystem or pathway that their identifiers have in BiGG, VMH, KEGG or MetaCyc, so a group may be only a fragment of its pathway.

- NAD + (S)-3-Hydroxybutyryl-CoA <-> NADH + H+ + Acetoacetyl-CoA in the cytosol. (S)-3-Hydroxybutanoyl-CoA:NAD+ oxidoreductase (EC 1.1.1.211, 1.1.1.35), encoded by AWM73_RS08770.
- 2 Acetyl-CoA <-> CoA + Acetoacetyl-CoA in the cytosol. Acetyl-CoA:acetyl-CoA C-acetyltransferase (EC 2.3.1.9), encoded by AWM73_RS04105 or AWM73_RS04105.
- (S)-3-Hydroxybutyryl-CoA <-> H2O + Crotonyl-CoA in the cytosol. (S)-3-Hydroxybutanoyl-CoA hydro-lyase (EC 4.2.1.-, 4.2.1.17, 4.2.1.55), encoded by AWM73_RS04080 and AWM73_RS02310.
- 8 NADH + NADP + 9 Acetyl-CoA + 8 H2O2 + 8 H+ -> 8 H2O + 8 NAD + NADPH + 8 O2 + 8 CoA + Octadecenoyl-CoA in the cytosol. Fatty acid oxidation (double bond on even num. carbon), peroxisomal, no gene assigned.

Genes: AWM73_RS08770, AWM73_RS04105, AWM73_RS04080, AWM73_RS02310